One subsystem of D2R05 (sirno/niche_expansion_data), a genome-scale metabolic model of an organism or community that the file does not name: 7 reactions and 9 genes.
The model file names no subsystems; reactions are grouped by the subsystem or pathway that their identifiers have in BiGG, VMH, KEGG or MetaCyc, so a group may be only a fragment of its pathway.

reaction | equation | compartment | EC | gene rule | PMID
Isocitrate lyase | Isocitrate -> Glyoxylate + Succinate | cytosol | 4.1.3.1 | SEED_fig_6666666_289148_peg_3158 | -
Malate synthase | Acetyl-CoA + Glyoxylate + H2O -> CoA + H+ + L-Malate | cytosol | 2.3.3.9 | SEED_fig_6666666_289148_peg_3156 | -
Malic enzyme (NAD) | L-Malate + NAD+ -> CO2 + NADH + Pyruvate | cytosol | 1.1.1.39 | SEED_fig_6666666_289148_peg_1351 or SEED_fig_6666666_289148_peg_985 | -
Inorganic diphosphatase | H2O + Diphosphate -> H+ + 2 Phosphate | cytosol | 3.6.1.1 | SEED_fig_6666666_289148_peg_1258 or SEED_fig_6666666_289148_peg_2322 or SEED_fig_6666666_289148_peg_4404 | -
Inorganic triphosphatase | H2O + Inorganic triphosphate -> H+ + Phosphate + Diphosphate | cytosol | 3.6.1.25 | SEED_fig_6666666_289148_peg_1258 or SEED_fig_6666666_289148_peg_2322 | -
Phosphoenolpyruvate carboxylase | CO2 + H2O + Phosphoenolpyruvate -> H+ + Oxaloacetate + Phosphate | cytosol | 4.1.1.31 | SEED_fig_6666666_289148_peg_1478 | -
Phosphoenolpyruvate carboxykinase | ATP + Oxaloacetate -> ADP + CO2 + Phosphoenolpyruvate | cytosol | 4.1.1.49 | SEED_fig_6666666_289148_peg_4261 | -

Genes: SEED_fig_6666666_289148_peg_3158, SEED_fig_6666666_289148_peg_3156, SEED_fig_6666666_289148_peg_1351, SEED_fig_6666666_289148_peg_985, SEED_fig_6666666_289148_peg_1258, SEED_fig_6666666_289148_peg_2322, SEED_fig_6666666_289148_peg_4404, SEED_fig_6666666_289148_peg_1478, SEED_fig_6666666_289148_peg_4261

Subsystem: Anaplerotic Reactions